MetaCyc:methylerythritol phosphate pathway II in an organism or community that the file does not name
Subsystem of Model Exported from COBRA Toolbox (emilpaulitz/PCM), a genome-scale metabolic model of an organism or community that the file does not name. It holds 9 reactions and 23 genes.

reaction | equation | compartment | EC | gene rule | PMID
DXPRI_h: 1-deoxy-D-xylulose-5-phosphate_isomeroreductase | NADP+ + 2-C-Methyl-D-erythritol_4-phosphate <-> NADPH + H+, proton + 1-Deoxy-D-xylulose_5-phosphate | chloroplast | 1.1.1.267 | LOC107779016 or LOC107818871 or lcl_NW_015820533.1_prot_XP_016500416.1_14244 or lcl_NW_015904717.1_prot_XP_016454842.1_48827 | -
R05884: isopentenyl-diphosphate:ferredoxin oxidoreductase | 2 H+, proton + 2 Reduced ferredoxin + [PR0101] 1-Hydroxy-2-methyl-2-butenyl_4-diphosphate -> H2O, water + [PR0101] Isopentenyl_diphosphate + 2 Oxidized ferredoxin | chloroplast | 1.17.7.4 | LOC107765472 | -
R01123: isopentenyl-diphosphate Delta3-Delta2-isomerase | [PR0101] Isopentenyl_diphosphate <-> Dimethylallyl_diphosphate | chloroplast | 5.3.3.2 | lcl_NW_015829263.1_prot_XP_016503659.1_17188 or lcl_NW_015829263.1_prot_XP_016503662.1_17190 or lcl_NW_015852085.1_prot_XP_016511696.1_24411 or lcl_NW_015946413.1_prot_XP_016488563.1_79186 or lcl_NW_015946604.1_prot_XP_016488646.1_79262 | -
R08210: dimethylallyl diphosphate:ferredoxin oxidoreductase | 2 H+, proton + 2 Reduced ferredoxin + [PR0101] 1-Hydroxy-2-methyl-2-butenyl_4-diphosphate -> H2O, water + 2 Oxidized ferredoxin + Dimethylallyl_diphosphate | chloroplast | 1.17.7.4 | LOC107765472 | -
DXS_h: 1-deoxy-D-xylulose-5-phosphate_synthase | Pyruvate + H+, proton + Glyceraldehyde 3-phosphate -> CO2, carbon dioxide + 1-Deoxy-D-xylulose_5-phosphate | chloroplast | 2.2.1.7 | lcl_NW_015820264.1_prot_XP_016500332.1_14169 or lcl_NW_015918261.1_prot_XP_016467753.1_60467 | -
MEPCT_h: 2-C-methyl-D-erythritol 4-phosphate cytidylyltransferase | Cytidine triphosphate + H+, proton + 2-C-Methyl-D-erythritol_4-phosphate <-> Diphosphate, Pyrophosphate + 4-Cytidine_5-diphospho-2-C-methyl-D-erythritol | chloroplast | 2.7.7.60 | LOC107768615 or LOC107791921 or lcl_NW_015888619.1_prot_XP_016443222.1_38400 | -
CDPMEK_h: CDP-ME_kinase | Adenosine 5-triphosphate + 4-Cytidine_5-diphospho-2-C-methyl-D-erythritol -> Adenosine 5-diphosphate + H+, proton + 2-Phospho-4-cytidine_5-diphospho-2-C-methyl-D-erythritol | chloroplast | 2.7.1.148 | LOC107788194 or LOC107822567 | -
HMEPS_h: (E)-4-hydroxy-3-methylbut-2-enyl-diphosphate synthase | H+, proton + 2 Reduced ferredoxin + 2-C-Methyl-D-erythritol 2 4-cyclodiphosphate -> H2O, water + 2 Oxidized ferredoxin + [PR0101] 1-Hydroxy-2-methyl-2-butenyl_4-diphosphate | chloroplast | 1.17.7.1 | lcl_NW_015926658.1_prot_XP_016474629.1_66639 or lcl_NW_015926658.1_prot_XP_016474630.1_66640 | -
R05637: 2-Phospho-4-(cytidine 5'-diphospho)-2-C-methyl-D-erythritol CMP-lyase (cyclizing) | 2-Phospho-4-cytidine_5-diphospho-2-C-methyl-D-erythritol -> Cytidine 5-monophosphate + 2-C-Methyl-D-erythritol 2 4-cyclodiphosphate | chloroplast | 4.6.1.12 | LOC107774746 or LOC107829217 or lcl_NW_015853218.1_prot_XP_016512172.1_24840 or lcl_NW_015899847.1_prot_XP_016449871.1_44376 | -

Genes: lcl_NW_015829263.1_prot_XP_016503659.1_17188, lcl_NW_015829263.1_prot_XP_016503662.1_17190, lcl_NW_015852085.1_prot_XP_016511696.1_24411, lcl_NW_015946413.1_prot_XP_016488563.1_79186, lcl_NW_015946604.1_prot_XP_016488646.1_79262, LOC107774746, LOC107829217, lcl_NW_015853218.1_prot_XP_016512172.1_24840, lcl_NW_015899847.1_prot_XP_016449871.1_44376, LOC107765472, lcl_NW_015820264.1_prot_XP_016500332.1_14169, lcl_NW_015918261.1_prot_XP_016467753.1_60467, LOC107779016, LOC107818871, lcl_NW_015820533.1_prot_XP_016500416.1_14244, lcl_NW_015904717.1_prot_XP_016454842.1_48827, LOC107768615, LOC107791921, lcl_NW_015888619.1_prot_XP_016443222.1_38400, LOC107788194, LOC107822567, lcl_NW_015926658.1_prot_XP_016474629.1_66639, lcl_NW_015926658.1_prot_XP_016474630.1_66640